Path2Models BMID000000140353: Biotin metabolism
Organism: Lactobacillus casei (strain BL23)
10 reactions and 7 genes.
The model assigns no subsystems; reactions are grouped by the KEGG pathway of their KEGG reaction, so a group may be only a fragment of its pathway. Arrows are two-way because the pipeline did not curate directions.

reaction | equation | compartment | EC | gene rule | PMID
Biotinyl-5'-AMP:apo-[carboxylase] ligase (AMP-forming) | H(+) + AMP + Holo-[carboxylase] <=> biotinyl-5'-AMP + Apo-[carboxylase] | intracellular | 6.3.4.10, 6.3.4.11, 6.3.4.15, 6.3.4.9 | LCABL_08760 | -
biotin:CoA ligase (AMP-forming) | H(+) + ATP + biotin <=> diphosphate(3-) + biotinyl-5'-AMP | intracellular | 6.2.1.11, 6.3.4.10, 6.3.4.11, 6.3.4.15, 6.3.4.9 | LCABL_08760 | -
3-hydroxyglutaryl-[acp]-methyl-ester:NADP+ oxidoreductase | H(+) + NADPH + 3-Ketoglutaryl-[acp] methyl ester <=> NADP(+) + 3-Hydroxyglutaryl-[acp] methyl ester | intracellular | 1.1.1.100 | LCABL_10320 or LCABL_22380 or LCABL_22960 | -
3-hydroxyglutaryl-[acp]-methyl-ester hydro-lyase | H2O + Enoylglutaryl-[acp] methyl ester <=> 3-Hydroxyglutaryl-[acp] methyl ester | intracellular | 4.2.1.59 | LCABL_22930 or LCABL_23020 | -
3-hydroxypimeloyl-[acp]-methyl-ester:NADP+ oxidoreductase | H(+) + NADPH + 3-Ketopimeloyl-[acp] methyl ester <=> NADP(+) + 3-Hydroxypimeloyl-[acp] methyl ester | intracellular | 1.1.1.100 | LCABL_10320 or LCABL_22380 or LCABL_22960 | -
3-hydroxypimeloyl-[acp]-methyl-ester hydro-lyase | H2O + Enoylpimeloyl-[acp] methyl ester <=> 3-Hydroxypimeloyl-[acp] methyl ester | intracellular | 4.2.1.59 | LCABL_22930 or LCABL_23020 | -
S-Adenosyl-L-methionine:8-amino-7-oxononanoate aminotransferase | 8-amino-7-oxononanoic acid zwitterion + S-adenosyl-L-methionine <=> 7,8-diaminononanoate cation + S-adenosyl-4-methylthio-2-oxobutanoate | intracellular | 2.6.1.62 | - | -
7,8-Diaminononanoate:carbon-dioxide cyclo-ligase | 3 H(+) + dethiobiotin(1-) + ADP + phosphate <=> 7,8-diaminononanoate cation + CO(2) + ATP | intracellular | 6.3.3.3 | - | -
glutaryl-[acp]-methyl-ester:malonyl-[acyl-carrier protein] C-acyltransferase (decarboxylating) | CO(2) + holo-[acyl-carrier protein] + 3-Ketopimeloyl-[acp] methyl ester <=> carboxyacetyl-[acyl-carrier protein] + Glutaryl-[acp] methyl ester | intracellular | 2.3.1.179, 2.3.1.41 | LCABL_22950 | -
malonyl-[acyl-carrier protein]-methyl-ester:malonyl-[acyl-carrier protein] C-acyltransferase | CO(2) + holo-[acyl-carrier protein] + 3-Ketoglutaryl-[acp] methyl ester <=> carboxyacetyl-[acyl-carrier protein] + Malonyl-[acp] methyl ester | intracellular | 2.3.1.179, 2.3.1.41 | LCABL_22950 | -

Genes: LCABL_08760, LCABL_10320, LCABL_22380, LCABL_22960, LCABL_22930, LCABL_23020, LCABL_22950